Metabolic pathways - Argentina anserina (silverweed cinquefoil) (part 3 of 9)
KEGG pathway aans01100
Organism: Argentina anserina (silverweed cinquefoil) (Eukaryotes > Plants > Eudicots > Rose family)
Projected from a reference pathway through KEGG orthologs, so not all of it need apply to this organism.
Only part of this genome's gene assignments is listed here.

Molybdenum cofactor biosynthesis, GTP => molybdenum cofactor (module M00880, complete in this genome)
(1) GTP <=> (8S)-3',8-Cyclo-7,8-dihydroguanosine 5'-triphosphate. GTP + S-Adenosyl-L-methionine + Reduced acceptor <=> (8S)-3',8-Cyclo-7,8-dihydroguanosine 5'-triphosphate + 5'-Deoxyadenosine + L-Methionine + Acceptor (R09394, EC 4.1.99.22). Catalysed by GTP 3',8-cyclase: 126802790.
(2) (8S)-3',8-Cyclo-7,8-dihydroguanosine 5'-triphosphate <=> Precursor Z. (8S)-3',8-Cyclo-7,8-dihydroguanosine 5'-triphosphate + H2O <=> Precursor Z + Diphosphate (R11372, EC 4.6.1.17). Catalysed by cyclic pyranopterin monophosphate synthase: 126802991.
(3) Precursor Z <=> Molybdopterin. Precursor Z + 2 Thiocarboxy-[sulfur-carrier protein] <=> Molybdopterin + 2 Sulfur-carrier protein (R09395, EC 2.8.1.12). Catalysed by molybdopterin synthase catalytic subunit: 126790753.
(4) Molybdopterin <=> Adenylated molybdopterin. ATP + Molybdopterin <=> Diphosphate + Adenylated molybdopterin (R09726, EC 2.7.7.75). Catalysed by gephyrin: 126786261.
(5) Adenylated molybdopterin <=> Molybdoenzyme molybdenum cofactor. Adenylated molybdopterin + Molybdate <=> Molybdoenzyme molybdenum cofactor + AMP + H2O (R09735, EC 2.10.1.1). Catalysed by gephyrin: 126786261.

Lysine biosynthesis, DAP aminotransferase pathway, aspartate => lysine (module M00527, complete in this genome)
(1) L-Aspartate <=> 4-Phospho-L-aspartate. Reaction R00480 (126792866, 126800992, 126785216), as in step 1 of module M00018.
(2) 4-Phospho-L-aspartate <=> L-Aspartate 4-semialdehyde. Reaction R02291 (126789885), as in step 2 of module M00018.
(3) L-Aspartate 4-semialdehyde <=> (2S,4S)-4-Hydroxy-2,3,4,5-tetrahydrodipicolinate. L-Aspartate 4-semialdehyde + Pyruvate <=> (2S,4S)-4-Hydroxy-2,3,4,5-tetrahydrodipicolinate + H2O (R10147, EC 4.3.3.7). Catalysed by 4-hydroxy-tetrahydrodipicolinate synthase: 126803065.
(4) (2S,4S)-4-Hydroxy-2,3,4,5-tetrahydrodipicolinate <=> 2,3,4,5-Tetrahydrodipicolinate. Reaction R04198 or R04199.
(5) 2,3,4,5-Tetrahydrodipicolinate <=> LL-2,6-Diaminoheptanedioate. Reaction R07613.
(6) LL-2,6-Diaminoheptanedioate <=> meso-2,6-Diaminoheptanedioate (R02735, EC 5.1.1.7). Catalysed by diaminopimelate epimerase: 126801150.
(7) meso-2,6-Diaminoheptanedioate <=> L-Lysine. Reaction R00451.

Adenine ribonucleotide biosynthesis, IMP => ADP,ATP (module M00049, complete in this genome)
(1) IMP <=> N6-(1,2-Dicarboxyethyl)-AMP. GTP + IMP + L-Aspartate <=> GDP + Orthophosphate + N6-(1,2-Dicarboxyethyl)-AMP (R01135, EC 6.3.4.4). Catalysed by adenylosuccinate synthase: 126798327.
(2) N6-(1,2-Dicarboxyethyl)-AMP <=> AMP. N6-(1,2-Dicarboxyethyl)-AMP <=> Fumarate + AMP (R01083, EC 4.3.2.2). Catalysed by adenylosuccinate lyase: 126793756.
(3) AMP <=> ADP. ATP + AMP <=> 2 ADP (R00127, EC 2.7.4.3). Catalysed by adenylate kinase: 126794920.
(4) ADP <=> ATP. ATP + NDP <=> ADP + Nucleoside triphosphate (R00331, EC 2.7.4.6). Catalysed by nucleoside-diphosphate kinase: 126795069, 126796351, 126801651.

Inositol phosphate metabolism, PI=> PIP2 => Ins(1,4,5)P3 => Ins(1,3,4,5)P4 (module M00130, complete in this genome)
(1) 1-Phosphatidyl-D-myo-inositol <=> 1-Phosphatidyl-1D-myo-inositol 4-phosphate. ATP + 1-Phosphatidyl-D-myo-inositol <=> ADP + 1-Phosphatidyl-1D-myo-inositol 4-phosphate (R03361, EC 2.7.1.67). Catalysed by phosphatidylinositol 4-kinase A: 126781941; phosphatidylinositol 4-kinase B: 126782404.
(2) 1-Phosphatidyl-1D-myo-inositol 4-phosphate <=> 1-Phosphatidyl-D-myo-inositol 4,5-bisphosphate. ATP + 1-Phosphatidyl-1D-myo-inositol 4-phosphate <=> ADP + 1-Phosphatidyl-D-myo-inositol 4,5-bisphosphate (R03469, EC 2.7.1.68). Catalysed by 1-phosphatidylinositol-4-phosphate 5-kinase: 126784568, 126793522, 126800143, 126801176, 126801743, 126803653.
(3) 1-Phosphatidyl-D-myo-inositol 4,5-bisphosphate <=> D-myo-Inositol 1,4,5-trisphosphate. 1-Phosphatidyl-D-myo-inositol 4,5-bisphosphate + H2O <=> D-myo-Inositol 1,4,5-trisphosphate + 1,2-Diacyl-sn-glycerol (R03435, EC 3.1.4.11). Catalysed by phosphatidylinositol phospholipase C, delta: 126786430, 126789460, 126804000, 126804168.
(4) D-myo-Inositol 1,4,5-trisphosphate <=> 1D-myo-Inositol 1,3,4,5-tetrakisphosphate. ATP + D-myo-Inositol 1,4,5-trisphosphate <=> ADP + 1D-myo-Inositol 1,3,4,5-tetrakisphosphate (R03433, EC 2.7.1.127). Catalysed by 1D-myo-inositol-triphosphate 3-kinase: 126804765.

Sphingosine biosynthesis (module M00099, complete in this genome)
(1) Palmitoyl-CoA <=> 3-Dehydrosphinganine. Reaction R01281.
(2) 3-Dehydrosphinganine <=> Sphinganine. Sphinganine + NADP+ <=> 3-Dehydrosphinganine + NADPH + H+ (R02978, EC 1.1.1.102). Catalysed by 3-dehydrosphinganine reductase: 126791556.
(3) Sphinganine <=> Dihydroceramide. Acyl-CoA + Sphinganine <=> CoA + Dihydroceramide (R06517, EC 2.3.1.291). Catalysed by ceramide synthase: 126783019.
(4) Dihydroceramide <=> N-Acylsphingosine. Dihydroceramide + 2 Ferrocytochrome b5 + Oxygen + 2 H+ <=> N-Acylsphingosine + 2 Ferricytochrome b5 + 2 H2O (R06519, EC 1.14.19.17). Catalysed by sphingolipid 4-desaturase/C4-monooxygenase: 126788086.
(5) N-Acylsphingosine <=> Sphingosine. N-Acylsphingosine + H2O <=> Fatty acid + Sphingosine (R01494, EC 3.5.1.23). Catalysed by neutral ceramidase: 126785815.

C4-dicarboxylic acid cycle, NAD - malic enzyme type (module M00171, complete in this genome)
(1) Phosphoenolpyruvate <=> Oxaloacetate. Reaction R00345.
(2) Oxaloacetate <=> L-Aspartate. L-Aspartate + 2-Oxoglutarate <=> Oxaloacetate + L-Glutamate (R00355, EC 2.6.1.1). Catalysed by aspartate aminotransferase, chloroplastic: 126805552; aspartate aminotransferase, cytoplasmic: 126782169, 126805515; aspartate aminotransferase, mitochondrial: 126797889.
(3) L-Aspartate <=> Oxaloacetate. Reaction R00355 (126805552, 126782169, 126805515, 126797889), as in step 2 of module M00171.
(4) Oxaloacetate <=> (S)-Malate. (S)-Malate + NAD+ <=> Oxaloacetate + NADH + H+ (R00342, EC 1.1.1.37). Catalysed by malate dehydrogenase: 126782777, 126788183, 126794204.
(5) (S)-Malate <=> Pyruvate. Reaction R00214.
(6) Pyruvate <=> L-Alanine. L-Alanine + 2-Oxoglutarate <=> Pyruvate + L-Glutamate (R00258, EC 2.6.1.2). Catalysed by alanine transaminase: 126800520; glutamate--glyoxylate aminotransferase: 126792906.
(7) L-Alanine <=> Pyruvate. Reaction R00258 (126800520, 126792906), as in step 6 of module M00171.
(8) Pyruvate <=> Phosphoenolpyruvate. ATP + Pyruvate + Orthophosphate <=> AMP + Phosphoenolpyruvate + Diphosphate (R00206, EC 2.7.9.1). Catalysed by pyruvate, orthophosphate dikinase: 126791455.

Leucine biosynthesis, 2-oxoisovalerate => 2-oxoisocaproate (module M00432, complete in this genome)
(1) 3-Methyl-2-oxobutanoic acid + Acetyl-CoA <=> alpha-Isopropylmalate. alpha-Isopropylmalate + CoA <=> Acetyl-CoA + 3-Methyl-2-oxobutanoic acid + H2O (R01213, EC 2.3.3.13). Catalysed by 2-isopropylmalate synthase: 126794285.
(2) alpha-Isopropylmalate => (2R,3S)-3-Isopropylmalate. alpha-Isopropylmalate <=> 2-Isopropylmaleate + H2O (R03968, EC 4.2.1.33). Catalysed by 3-isopropylmalate/(R)-2-methylmalate dehydratase large subunit: 126792721; 3-isopropylmalate/(R)-2-methylmalate dehydratase small subunit: 126793682. Then: (2R,3S)-3-Isopropylmalate <=> 2-Isopropylmaleate + H2O (R04001, EC 4.2.1.33). Catalysed by 3-isopropylmalate/(R)-2-methylmalate dehydratase large subunit: 126792721; 3-isopropylmalate/(R)-2-methylmalate dehydratase small subunit: 126793682.
(3) (2R,3S)-3-Isopropylmalate <=> 4-Methyl-2-oxopentanoate. (2R,3S)-3-Isopropylmalate + NAD+ <=> (2S)-2-Isopropyl-3-oxosuccinate + NADH + H+ (R04426, EC 1.1.1.85). Catalysed by 3-isopropylmalate dehydrogenase: 126784709. Then: 4-Methyl-2-oxopentanoate + CO2 <=> (2S)-2-Isopropyl-3-oxosuccinate (R01652). Non-enzymatic.

Fatty acid biosynthesis, initiation (module M00082, complete in this genome)
(1) Acetyl-CoA <=> Malonyl-CoA. ATP + Acetyl-CoA + HCO3- <=> ADP + Orthophosphate + Malonyl-CoA (R00742, EC 6.4.1.2). Catalysed by acetyl-CoA carboxylase, biotin carboxylase subunit: 126790766; acetyl-CoA carboxylase carboxyl transferase subunit alpha: 126802380; acetyl-CoA carboxylase biotin carboxyl carrier protein: 126798436; acetyl-CoA carboxylase / biotin carboxylase 1: 126796384.
(2) Malonyl-CoA <=> Malonyl-[acyl-carrier protein]. Malonyl-CoA + Acyl-carrier protein <=> CoA + Malonyl-[acyl-carrier protein] (R01626, EC 2.3.1.39). Catalysed by [acyl-carrier-protein] S-malonyltransferase: 126785853.
(3) From the substrate of step 1: Acetyl-CoA <=> Acetyl-[acyl-carrier protein]. Reaction R01624.
(4) Acetyl-[acyl-carrier protein] + Malonyl-[acyl-carrier protein] <=> Acetoacetyl-[acp]. Reaction R04355 (126798797), as in step 1 of module M00083.
* Alternative to steps 3-4: Acetyl-CoA + Malonyl-[acyl-carrier protein] <=> Acetoacetyl-[acp]. Acetyl-CoA + Malonyl-[acyl-carrier protein] <=> Acetoacetyl-[acp] + CoA + CO2 (R10707, EC 2.3.1.180). Catalysed by 3-oxoacyl-[acyl-carrier-protein] synthase III: 126794055.

Triacylglycerol biosynthesis (module M00089, complete in this genome)
(1) sn-Glycerol 3-phosphate <=> 1-Acyl-sn-glycerol 3-phosphate. sn-Glycerol 3-phosphate + Acyl-CoA <=> 1-Acyl-sn-glycerol 3-phosphate + CoA (R00851, EC 2.3.1.15). Catalysed by glycerol-3-phosphate O-acyltransferase: 126794562; glycerol-3-phosphate acyltransferase: 126794120, 126802251.
(2) 1-Acyl-sn-glycerol 3-phosphate <=> Phosphatidate. Phosphatidate + CoA <=> 1-Acyl-sn-glycerol 3-phosphate + Acyl-CoA (R02241, EC 2.3.1.51). Catalysed by lysophospholipid acyltransferase: 126794598.
(3) Phosphatidate <=> 1,2-Diacyl-sn-glycerol. Phosphatidate + H2O <=> 1,2-Diacyl-sn-glycerol + Orthophosphate (R02239, EC 3.1.3.4). Catalysed by phosphatidate phosphatase LPIN: 126783603.
(4) 1,2-Diacyl-sn-glycerol <=> Triacylglycerol. Triacylglycerol + CoA <=> 1,2-Diacyl-sn-glycerol + Acyl-CoA (R02251, EC 2.3.1.20). Catalysed by diacylglycerol O-acyltransferase 1: 126784993; diacylglycerol O-acyltransferase 2, plant: 126787907; diacylglycerol O-acyltransferase 3, plant: 126791121; diacylglycerol/phytol O-acyltransferase: 126787480.

Lipoic acid biosynthesis, plants and bacteria, octanoyl-ACP => dihydrolipoyl-E2/H (module M00881, complete in this genome)
(1) Octanoyl-[acp] <=> [Lipoyl-carrier protein E2]-N6-octanoyl-L-lysine. Octanoyl-[acp] + Lipoyl-carrier protein E2 <=> [Lipoyl-carrier protein E2]-N6-octanoyl-L-lysine + Acyl-carrier protein (R12427, EC 2.3.1.181). Catalysed by lipoyl(octanoyl) transferase: 126783230.
(2) [Lipoyl-carrier protein E2]-N6-octanoyl-L-lysine <=> Enzyme N6-(dihydrolipoyl)lysine. [Lipoyl-carrier protein E2]-N6-octanoyl-L-lysine + [Fe-S] cluster scaffold protein carrying a [4Fe-4S]2+ cluster + 2 S-Adenosyl-L-methionine + 2 Reduced [2Fe-2S] ferredoxin + 8 H+ <=> Enzyme N6-(dihydrolipoyl)lysine + [Fe-S] cluster scaffold protein + 2 Hydrogen sulfide + 4 Fe2+ + 2 L-Methionine + 2 5'-Deoxyadenosine + 2 Oxidized [2Fe-2S] ferredoxin (R12423, EC 2.8.1.8). Catalysed by lipoyl synthase: 126800319.
(3) From the substrate of step 1: Octanoyl-[acp] <=> [Glycine cleavage system H]-N6-octanoyl-L-lysine. Octanoyl-[acp] + Glycine cleavage system H <=> [Glycine cleavage system H]-N6-octanoyl-L-lysine + Acyl-carrier protein (R12428, EC 2.3.1.181). Catalysed by lipoyl(octanoyl) transferase: 126783230; lipoyl(octanoyl) transferase 2: 126785924.
(4) [Glycine cleavage system H]-N6-octanoyl-L-lysine <=> Dihydrolipoylprotein. [Glycine cleavage system H]-N6-octanoyl-L-lysine + [Fe-S] cluster scaffold protein carrying a [4Fe-4S]2+ cluster + 2 S-Adenosyl-L-methionine + 2 Reduced [2Fe-2S] ferredoxin + 8 H+ <=> Dihydrolipoylprotein + [Fe-S] cluster scaffold protein + 2 Hydrogen sulfide + 4 Fe2+ + 2 L-Methionine + 2 5'-Deoxyadenosine + 2 Oxidized [2Fe-2S] ferredoxin (R12424, EC 2.8.1.8). Catalysed by lipoyl synthase: 126800319.

UDP-GlcNAc biosynthesis, eukaryotes, Fru-6P => UDP-GlcNAc (module M00892, complete in this genome)
(1) D-Fructose 6-phosphate <=> D-Glucosamine 6-phosphate. L-Glutamine + D-Fructose 6-phosphate <=> L-Glutamate + D-Glucosamine 6-phosphate (R00768, EC 2.6.1.16). Catalysed by glutamine---fructose-6-phosphate transaminase (isomerizing): 126800880.
(2) D-Glucosamine 6-phosphate <=> N-Acetyl-D-glucosamine 6-phosphate. Acetyl-CoA + D-Glucosamine 6-phosphate <=> CoA + N-Acetyl-D-glucosamine 6-phosphate (R02058, EC 2.3.1.4). Catalysed by glucosamine-phosphate N-acetyltransferase: 126799493.
(3) N-Acetyl-D-glucosamine 6-phosphate <=> N-Acetyl-alpha-D-glucosamine 1-phosphate (R08193, EC 5.4.2.3). Catalysed by phosphoacetylglucosamine mutase: 126793928.
(4) N-Acetyl-alpha-D-glucosamine 1-phosphate <=> UDP-N-acetyl-alpha-D-glucosamine. UTP + N-Acetyl-alpha-D-glucosamine 1-phosphate <=> Diphosphate + UDP-N-acetyl-alpha-D-glucosamine (R00416, EC 2.7.7.23). Catalysed by UDP-N-acetylglucosamine/UDP-N-acetylgalactosamine diphosphorylase: 126789518.

Proline metabolism (module M00972, complete in this genome)
(1) L-Ornithine <=> L-Glutamate 5-semialdehyde. L-Ornithine + 2-Oxoglutarate <=> L-Glutamate 5-semialdehyde + L-Glutamate (R00667, EC 2.6.1.13). Catalysed by ornithine--oxo-acid transaminase: 126785900.
(2) L-Glutamate 5-semialdehyde <=> (S)-1-Pyrroline-5-carboxylate. L-Glutamate 5-semialdehyde <=> (S)-1-Pyrroline-5-carboxylate + H2O (R03314). Non-enzymatic.
(3) (S)-1-Pyrroline-5-carboxylate <=> L-Proline. L-Proline + NAD+ <=> (S)-1-Pyrroline-5-carboxylate + NADH + H+ (R01248, EC 1.5.1.2). Catalysed by pyrroline-5-carboxylate reductase: 126802076. Alternatively: L-Proline + NADP+ <=> (S)-1-Pyrroline-5-carboxylate + NADPH + H+ (R01251, EC 1.5.1.2). Catalysed by pyrroline-5-carboxylate reductase: 126802076.
(4) L-Proline <=> (S)-1-Pyrroline-5-carboxylate. L-Proline + Quinone <=> (S)-1-Pyrroline-5-carboxylate + Hydroquinone (R01253, EC 1.5.5.2). Catalysed by proline dehydrogenase: 126798165.

Thiamine salvage pathway, HMP/HET => TMP (module M00899, complete in this genome)
(1) 5-(2-Hydroxyethyl)-4-methylthiazole <=> 4-Methyl-5-(2-phosphooxyethyl)thiazole. ATP + 5-(2-Hydroxyethyl)-4-methylthiazole <=> ADP + 4-Methyl-5-(2-phosphooxyethyl)thiazole (R04448, EC 2.7.1.50). Catalysed by hydroxyethylthiazole kinase: 126791563.
(2) New starting compound: 4-Amino-5-hydroxymethyl-2-methylpyrimidine <=> 4-Amino-2-methyl-5-(phosphooxymethyl)pyrimidine. ATP + 4-Amino-5-hydroxymethyl-2-methylpyrimidine <=> ADP + 4-Amino-2-methyl-5-(phosphooxymethyl)pyrimidine (R03471, EC 2.7.1.49). Catalysed by hydroxymethylpyrimidine kinase / phosphomethylpyrimidine kinase / thiamine-phosphate diphosphorylase: 126794239.
(3) 4-Amino-2-methyl-5-(phosphooxymethyl)pyrimidine <=> 4-Amino-5-hydroxymethyl-2-methylpyrimidine diphosphate. ATP + 4-Amino-2-methyl-5-(phosphooxymethyl)pyrimidine <=> ADP + 4-Amino-5-hydroxymethyl-2-methylpyrimidine diphosphate (R04509, EC 2.7.4.7). Catalysed by hydroxymethylpyrimidine kinase / phosphomethylpyrimidine kinase / thiamine-phosphate diphosphorylase: 126794239.
(4) 4-Amino-5-hydroxymethyl-2-methylpyrimidine diphosphate + 4-Methyl-5-(2-phosphooxyethyl)thiazole <=> Thiamin monophosphate. 4-Amino-5-hydroxymethyl-2-methylpyrimidine diphosphate + 4-Methyl-5-(2-phosphooxyethyl)thiazole <=> Diphosphate + Thiamin monophosphate (R03223, EC 2.5.1.3). Catalysed by hydroxymethylpyrimidine kinase / phosphomethylpyrimidine kinase / thiamine-phosphate diphosphorylase: 126794239.

Lutein biosynthesis, plants, lycopene => lutein (module M01040, complete in this genome)
(1) Lycopene <=> delta-Carotene (R06963, EC 5.5.1.18). Catalysed by lycopene epsilon-cyclase: 126783077.
(2) delta-Carotene <=> alpha-Carotene (R06962, EC 5.5.1.19). Catalysed by lycopene beta-cyclase: 126799996.
(3) alpha-Carotene <=> Zeinoxanthin. alpha-Carotene + 2 Reduced ferredoxin + H+ + Oxygen <=> Zeinoxanthin + 2 Oxidized ferredoxin + H2O (R07530, EC 1.14.-.-). Catalysed by beta-ring hydroxylase: 126800866.
(4) Zeinoxanthin <=> Lutein. Zeinoxanthin + [Reduced NADPH---hemoprotein reductase] + Oxygen <=> Lutein + [Oxidized NADPH---hemoprotein reductase] + H2O (R07531, EC 1.14.14.158). Catalysed by carotenoid epsilon hydroxylase: 126797725.

Xanthophyll cycle (module M01046, complete in this genome)
(1) Violaxanthin <=> Antheraxanthin. Violaxanthin + Ascorbate <=> Antheraxanthin + Dehydroascorbate + H2O (R07178, EC 1.23.5.1). Catalysed by violaxanthin de-epoxidase: 126801035.
(2) Antheraxanthin <=> Zeaxanthin. Antheraxanthin + Ascorbate <=> Zeaxanthin + Dehydroascorbate + H2O (R07179, EC 1.23.5.1). Catalysed by violaxanthin de-epoxidase: 126801035.
(3) Zeaxanthin <=> Antheraxanthin. Zeaxanthin + 2 Reduced ferredoxin + 2 H+ + Oxygen <=> Antheraxanthin + 2 Oxidized ferredoxin + H2O (R06946, EC 1.14.15.21). Catalysed by zeaxanthin epoxidase: 126790244.
(4) Antheraxanthin <=> Violaxanthin. Antheraxanthin + 2 Reduced ferredoxin + 2 H+ + Oxygen <=> Violaxanthin + 2 Oxidized ferredoxin + H2O (R06947, EC 1.14.15.21). Catalysed by zeaxanthin epoxidase: 126790244.

Zeaxanthin biosynthesis, lycopene => beta-carotene => zeaxanthin (module M01045, complete in this genome)
(1) Lycopene <=> gamma-Carotene (R05341, EC 5.5.1.19). Catalysed by lycopene beta-cyclase: 126799996.
(2) gamma-Carotene <=> beta-Carotene (R03824, EC 5.5.1.19). Catalysed by lycopene beta-cyclase: 126799996.
(3) beta-Carotene => beta-Cryptoxanthin. beta-Carotene + 2 Reduced ferredoxin + H+ + Oxygen <=> beta-Cryptoxanthin + 2 Oxidized ferredoxin + H2O (R07558, EC 1.14.-.-). Catalysed by beta-ring hydroxylase: 126800866.
(4) beta-Cryptoxanthin => Zeaxanthin. beta-Cryptoxanthin + 2 Reduced ferredoxin + H+ + Oxygen <=> Zeaxanthin + 2 Oxidized ferredoxin + H2O (R07559, EC 1.14.-.-). Catalysed by beta-ring hydroxylase: 126800866.

GABA (gamma-Aminobutyrate) shunt (module M00027, complete in this genome)
(1) L-Glutamate <=> 4-Aminobutanoate. L-Glutamate <=> 4-Aminobutanoate + CO2 (R00261, EC 4.1.1.15). Catalysed by glutamate decarboxylase: 126790628.
(2) 4-Aminobutanoate <=> Succinate semialdehyde. 4-Aminobutanoate + Pyruvate <=> Succinate semialdehyde + L-Alanine (R10178, EC 2.6.1.96). Catalysed by 4-aminobutyrate---pyruvate transaminase: 126800415.
(3) Succinate semialdehyde <=> Succinate. Succinate semialdehyde + NAD+ + H2O <=> Succinate + NADH + H+ (R00713, EC 1.2.1.24). Catalysed by succinate-semialdehyde dehydrogenase, mitochondrial: 126789193.

Inositol phosphate metabolism, Ins(1,3,4)P3 => phytate (module M00132, complete in this genome)
(1) 1D-myo-Inositol 1,3,4-trisphosphate <=> 1D-myo-Inositol 1,3,4,6-tetrakisphosphate. ATP + 1D-myo-Inositol 1,3,4-trisphosphate <=> ADP + 1D-myo-Inositol 1,3,4,6-tetrakisphosphate (R03429, EC 2.7.1.159). Catalysed by inositol-1,3,4-trisphosphate 5/6-kinase: 126805087.
(2) 1D-myo-Inositol 1,3,4,6-tetrakisphosphate <=> 1D-myo-Inositol 1,3,4,5,6-pentakisphosphate. ATP + 1D-myo-Inositol 1,3,4,6-tetrakisphosphate <=> ADP + 1D-myo-Inositol 1,3,4,5,6-pentakisphosphate (R03478, EC 2.7.1.140). Catalysed by inositol-polyphosphate multikinase: 126794111.
(3) 1D-myo-Inositol 1,3,4,5,6-pentakisphosphate <=> Phytic acid. Phytic acid + ADP <=> 1D-myo-Inositol 1,3,4,5,6-pentakisphosphate + ATP (R05202, EC 2.7.1.158). Catalysed by inositol-pentakisphosphate 2-kinase: 126784999.

Glyoxylate cycle (module M00012, complete in this genome)
(1) Acetyl-CoA + Oxaloacetate <=> Citrate. Reaction R00351.
(2) Citrate <=> cis-Aconitate. Reaction R01325.
(3) cis-Aconitate <=> Isocitrate. Reaction R01900.
(4) Isocitrate <=> Glyoxylate. Isocitrate <=> Succinate + Glyoxylate (R00479, EC 4.1.3.1). Catalysed by isocitrate/methylisocitrate lyase: 126799947.
(5) Acetyl-CoA + Glyoxylate <=> (S)-Malate. (S)-Malate + CoA <=> Acetyl-CoA + H2O + Glyoxylate (R00472, EC 2.3.3.9). Catalysed by malate synthase: 126794331.
(6) (S)-Malate <=> Oxaloacetate. Reaction R00342 (126782777, 126788183, 126794204), as in step 4 of module M00171.

C4-dicarboxylic acid cycle, NADP - malic enzyme type (module M00172, complete in this genome)
(1) Phosphoenolpyruvate <=> Oxaloacetate. Reaction R00345.
(2) Oxaloacetate <=> (S)-Malate. (S)-Malate + NADP+ <=> Oxaloacetate + NADPH + H+ (R00343, EC 1.1.1.82). Catalysed by malate dehydrogenase (NADP+): 126803292.
(3) (S)-Malate <=> Pyruvate + CO2. (S)-Malate + NADP+ <=> Pyruvate + CO2 + NADPH + H+ (R00216, EC 1.1.1.40). Catalysed by malate dehydrogenase (oxaloacetate-decarboxylating)(NADP+): 126784928.
(4) Pyruvate <=> Phosphoenolpyruvate. Reaction R00206 (126791455), as in step 8 of module M00171.

Pectin degradation (module M00081, complete in this genome)
(1) Pectin <=> Pectate. Pectin + n H2O <=> n Methanol + Pectate (R02362, EC 3.1.1.11). Catalysed by pectinesterase: 126785331, 126786833, 126789817, 126792321, 126793111, 126793199, 126796635, 126797252, 126802223.
(2) Pectate <=> Digalacturonate. Pectate + H2O <=> Digalacturonate + Pectate (R02360, EC 3.2.1.15). Catalysed by polygalacturonase: 126797148.
(3) Digalacturonate <=> D-Galacturonate. Digalacturonate + H2O <=> 2 D-Galacturonate (R07413, EC 3.2.1.67). Catalysed by galacturan 1,4-alpha-galacturonidase: 126786993, 126791740.

Phosphatidylethanolamine (PE) biosynthesis, ethanolamine => PE (module M00092, complete in this genome)
(1) Ethanolamine <=> Ethanolamine phosphate. ATP + Ethanolamine <=> ADP + Ethanolamine phosphate (R01468, EC 2.7.1.82). Catalysed by ethanolamine kinase: 126783474; choline/ethanolamine kinase: 126785404.
(2) Ethanolamine phosphate <=> CDP-ethanolamine. CTP + Ethanolamine phosphate <=> Diphosphate + CDP-ethanolamine (R02038, EC 2.7.7.14). Catalysed by ethanolamine-phosphate cytidylyltransferase: 126797971.
(3) CDP-ethanolamine <=> Phosphatidylethanolamine. CDP-ethanolamine + 1,2-Diacyl-sn-glycerol <=> CMP + Phosphatidylethanolamine (R02057, EC 2.7.8.1). Catalysed by ethanolaminephosphotransferase: 126793324.

UDP-Xyl/L-Ara biosynthesis, UDP-Glc => UDP-Xyl => UDP-L-Ala (module M00997, complete in this genome)
(1) UDP-glucose <=> UDP-glucuronate. UDP-glucose + H2O + 2 NAD+ <=> UDP-glucuronate + 2 NADH + 2 H+ (R00286, EC 1.1.1.22). Catalysed by UDPglucose 6-dehydrogenase: 126791938, 126793089, 126796493, 126801765.
(2) UDP-glucuronate <=> UDP-D-xylose. UDP-glucuronate <=> UDP-D-xylose + CO2 (R01384, EC 4.1.1.35). Catalysed by UDP-glucuronate decarboxylase: 126785294, 126788267, 126792266, 126801148, 126803341; UDP-apiose/xylose synthase: 126785942.
(3) UDP-D-xylose <=> UDP-L-arabinose. UDP-L-arabinose <=> UDP-D-xylose (R01473, EC 5.1.3.5). Catalysed by UDP-arabinose 4-epimerase: 126786694, 126798838.

Sulfoquinovosyldiacylglycerol (SQDG) biosynthesis, glucose-1P => SQDG (module M01048, complete in this genome)
(1) D-Glucose 1-phosphate <=> UDP-glucose. Reaction R00289 (126786655, 126783217, 126803400), as in step 1 of module M00854.
(2) UDP-glucose <=> UDP-6-sulfoquinovose. UDP-glucose + Sulfite <=> UDP-6-sulfoquinovose + H2O (R05775, EC 3.13.1.1). Catalysed by UDP-sulfoquinovose synthase: 126785213.
(3) UDP-6-sulfoquinovose + 1,2-Diacyl-sn-glycerol <=> Sulfoquinovosyldiacylglycerol. UDP-6-sulfoquinovose + 1,2-Diacyl-sn-glycerol <=> Sulfoquinovosyldiacylglycerol + UDP (R06867). Catalysed by sulfoquinovosyltransferase: 126797977.

UDP-L-Rha biosynthesis, UDP-Glc => UDP-L-Rha (module M01021, complete in this genome)
(1) UDP-glucose <=> UDP-4-dehydro-6-deoxy-D-glucose. UDP-glucose <=> UDP-4-dehydro-6-deoxy-D-glucose + H2O (R00293, EC 4.2.1.76). Catalysed by UDP-glucose 4,6-dehydratase: 126797368.
(2) UDP-4-dehydro-6-deoxy-D-glucose <=> UDP-4-keto-rhamnose (R08704, EC 1.1.1.-, 5.1.3.-). Catalysed by 3,5-epimerase/4-reductase: 126794524.
(3) UDP-4-keto-rhamnose <=> UDP-L-rhamnose. UDP-4-keto-rhamnose + NADPH + H+ <=> UDP-L-rhamnose + NADP+ (R08705, EC 1.1.1.-). Catalysed by 3,5-epimerase/4-reductase: 126794524.

UDP-GlcA biosynthesis, myo-inositol => GlcA => UDP-GlcA (module M00994, complete in this genome)
(1) myo-Inositol <=> D-Glucuronate. myo-Inositol + Oxygen <=> D-Glucuronate + H2O (R01184, EC 1.13.99.1). Catalysed by inositol oxygenase: 126793577, 126794739, 126800798.
(2) D-Glucuronate <=> D-Glucuronate 1-phosphate. ATP + D-Glucuronate <=> ADP + D-Glucuronate 1-phosphate (R01476, EC 2.7.1.43). Catalysed by glucuronokinase: 126799052.
(3) D-Glucuronate 1-phosphate <=> UDP-glucuronate. UTP + D-Glucuronate 1-phosphate <=> Diphosphate + UDP-glucuronate (R01381, EC 2.7.7.64). Catalysed by UDP-sugar pyrophosphorylase: 126783217.

Cysteine biosynthesis, serine => cysteine (module M00021, complete in this genome)
(1) L-Serine <=> O-Acetyl-L-serine. L-Serine + Acetyl-CoA <=> O-Acetyl-L-serine + CoA (R00586, EC 2.3.1.30). Catalysed by serine O-acetyltransferase: 126788048.
(2) O-Acetyl-L-serine + Hydrogen sulfide <=> L-Cysteine. O-Acetyl-L-serine + Hydrogen sulfide <=> L-Cysteine + Acetate (R00897, EC 2.5.1.47). Catalysed by cysteine synthase: 126799202, 126800973; L-3-cyanoalanine synthase/ cysteine synthase: 126803881.

C10-C20 isoprenoid biosynthesis, plants (module M00366, complete in this genome)
(1) Dimethylallyl diphosphate + Isopentenyl diphosphate <=> Geranyl diphosphate. Dimethylallyl diphosphate + Isopentenyl diphosphate <=> Diphosphate + Geranyl diphosphate (R01658, EC 2.5.1.1). Catalysed by farnesyl diphosphate synthase: 126785961, 126788918; geranyl diphosphate synthase: 126787959.
(2) Geranyl diphosphate + Isopentenyl diphosphate <=> trans,trans-Farnesyl diphosphate. Geranyl diphosphate + Isopentenyl diphosphate <=> Diphosphate + trans,trans-Farnesyl diphosphate (R02003, EC 2.5.1.10). Catalysed by farnesyl diphosphate synthase: 126785961, 126788918.
(3) trans,trans-Farnesyl diphosphate + Isopentenyl diphosphate <=> Geranylgeranyl diphosphate. Reaction R02061.

Polyamine biosynthesis, arginine => ornithine => putrescine (module M00134, complete in this genome)
(1) L-Arginine <=> L-Ornithine. L-Arginine + H2O <=> L-Ornithine + Urea (R00551, EC 3.5.3.1). Catalysed by arginase: 126803356.
(2) L-Ornithine <=> Putrescine. L-Ornithine <=> Putrescine + CO2 (R00670, EC 4.1.1.17). Catalysed by ornithine decarboxylase: 126792708.

Flavonoid biosynthesis, naringenin => pelargonidin (module M00138, complete in this genome)
(1) Naringenin <=> Dihydrokaempferol. Naringenin + 2-Oxoglutarate + Oxygen <=> Dihydrokaempferol + Succinate + CO2 (R02444, EC 1.14.11.9). Catalysed by naringenin 3-dioxygenase: 126785271.
(2) Dihydrokaempferol <=> cis-3,4-Leucopelargonidin. Reaction R03123.
(3) cis-3,4-Leucopelargonidin <=> Pelargonidin. cis-3,4-Leucopelargonidin + 2-Oxoglutarate + Oxygen <=> Pelargonidin + Succinate + CO2 + 2 H2O (R04276, EC 1.14.20.4). Catalysed by anthocyanidin synthase: 126793759.

Glutathione biosynthesis, glutamate => glutathione (module M00118, complete in this genome)
(1) L-Glutamate <=> gamma-L-Glutamyl-L-cysteine. ATP + L-Glutamate + L-Cysteine <=> ADP + Orthophosphate + gamma-L-Glutamyl-L-cysteine (R00894, EC 6.3.2.2). Catalysed by glutamate---cysteine ligase: 126796428.
(2) gamma-L-Glutamyl-L-cysteine <=> Glutathione. ATP + gamma-L-Glutamyl-L-cysteine + Glycine <=> ADP + Orthophosphate + Glutathione (R00497, EC 6.3.2.3). Catalysed by glutathione synthase: 126798333.

Sphingosine degradation (module M00100, complete in this genome)
(1) Sphingosine <=> Sphingosine 1-phosphate. Sphingosine + ATP <=> Sphingosine 1-phosphate + ADP (R01926, EC 2.7.1.91). Catalysed by sphingosine kinase: 126787638.
(2) Sphingosine 1-phosphate <=> Ethanolamine phosphate. Sphingosine 1-phosphate <=> Ethanolamine phosphate + Hexadecenal (R06516, EC 4.1.2.27). Catalysed by sphinganine-1-phosphate aldolase: 126790249.

Assimilatory nitrate reduction, nitrate => ammonia (module M00531, complete in this genome)
(1) Nitrate <=> Nitrite. Nitrite + NAD+ + H2O <=> Nitrate + NADH + H+ (R00794, EC 1.7.1.1, 1.7.1.2). Catalysed by nitrate reductase (NAD(P)H): 126793649. Alternatively: Nitrite + NADP+ + H2O <=> Nitrate + NADPH + H+ (R00796, EC 1.7.1.2, 1.7.1.3). Catalysed by nitrate reductase (NAD(P)H): 126793649.
(2) Nitrite <=> Ammonia. Reaction R00790 or R00787 or R00789.

Plastoquinone biosynthesis, homogentisate + solanesyl-PP => plastoquinol (module M00933, complete in this genome)
(1) Homogentisate + all-trans-Nonaprenyl diphosphate <=> 2-Methyl-6-solanyl-1,4-benzoquinol. Homogentisate + all-trans-Nonaprenyl diphosphate <=> 2-Methyl-6-solanyl-1,4-benzoquinol + Diphosphate + CO2 (R08782, EC 2.5.1.117). Catalysed by homogentisate solanesyltransferase: 126800081.
(2) 2-Methyl-6-solanyl-1,4-benzoquinol <=> Plastoquinol-9. S-Adenosyl-L-methionine + 2-Methyl-6-solanyl-1,4-benzoquinol <=> S-Adenosyl-L-homocysteine + Plastoquinol-9 (R10709, EC 2.1.1.295). Catalysed by MPBQ/MSBQ methyltransferase: 126782843.

UDP-L-Ara biosynthesis, L-Ala => UDP-L-Ala (module M00998, complete in this genome)
(1) L-Arabinose <=> beta-L-Arabinose 1-phosphate. ATP + L-Arabinose <=> ADP + beta-L-Arabinose 1-phosphate (R01754, EC 2.7.1.46). Catalysed by L-arabinokinase: 126781980.
(2) beta-L-Arabinose 1-phosphate <=> UDP-L-arabinose. UTP + beta-L-Arabinose 1-phosphate <=> Diphosphate + UDP-L-arabinose (R03077, EC 2.7.7.64). Catalysed by UDP-sugar pyrophosphorylase: 126783217.

GDP-L-Fuc biosynthesis, GDP-Man => GDP-L-Fuc (module M01016, complete in this genome)
(1) GDP-mannose <=> GDP-4-dehydro-6-deoxy-D-mannose. GDP-mannose <=> GDP-4-dehydro-6-deoxy-D-mannose + H2O (R00888, EC 4.2.1.47). Catalysed by GDPmannose 4,6-dehydratase: 126782119.
(2) GDP-4-dehydro-6-deoxy-D-mannose <=> GDP-L-fucose. GDP-L-fucose + NADP+ <=> GDP-4-dehydro-6-deoxy-D-mannose + NADPH + H+ (R05692, EC 1.1.1.271). Catalysed by GDP-L-fucose synthase: 126791050.

Assimilatory sulfate reduction, plants, sulfate => H2S (module M00987, complete in this genome)
(1) Sulfate <=> Adenylyl sulfate. ATP + Sulfate <=> Diphosphate + Adenylyl sulfate (R00529, EC 2.7.7.4). Catalysed by 3'-phosphoadenosine 5'-phosphosulfate synthase: 126782771, 126790007.
(2) Adenylyl sulfate <=> Sulfite. Reaction R05717.
(3) Sulfite <=> Hydrogen sulfide. Hydrogen sulfide + 6 Oxidized ferredoxin + 3 H2O <=> Sulfite + 6 Reduced ferredoxin + 6 H+ (R00859, EC 1.8.7.1). Catalysed by sulfite reductase (ferredoxin): 126785729.

GDP-L-Fuc biosynthesis, L-Fuc => GDP-L-Fuc (module M01001, complete in this genome)
(1) L-Fucose <=> L-Fucose 1-phosphate. ATP + L-Fucose <=> ADP + L-Fucose 1-phosphate (R03161, EC 2.7.1.52). Catalysed by fucokinase / fucose-1-phosphate guanylyltransferase: 126801831.
(2) L-Fucose 1-phosphate <=> GDP-L-fucose. GTP + L-Fucose 1-phosphate <=> Diphosphate + GDP-L-fucose (R01951, EC 2.7.7.30). Catalysed by fucokinase / fucose-1-phosphate guanylyltransferase: 126801831.

Reductive pentose phosphate cycle (Calvin cycle) (module M00165, partly present)
(1) CO2 + D-Ribulose 1,5-bisphosphate <=> 3-Phospho-D-glycerate. D-Ribulose 1,5-bisphosphate + CO2 + H2O <=> 2 3-Phospho-D-glycerate (R00024, EC 4.1.1.39). Catalysed by ribulose-bisphosphate carboxylase small chain: 126791046.
(2) 3-Phospho-D-glycerate <=> 3-Phospho-D-glyceroyl phosphate. Reaction R01512 (126789367), as in step 7 of module M00001.
(3) 3-Phospho-D-glyceroyl phosphate <=> D-Glyceraldehyde 3-phosphate. Reaction R01061 (126789186, 126789892, 126795352, 126797463), as in step 6 of module M00001. Alternatively: Reaction R01063 (126793883), as in step 6 of module M00001.
(4) D-Glyceraldehyde 3-phosphate <=> Glycerone phosphate. Reaction R01015 (126782023), as in step 5 of module M00001.
(5) D-Glyceraldehyde 3-phosphate + Glycerone phosphate <=> D-Fructose 1,6-bisphosphate. Reaction R01068 (126788916, 126792580, 126797751, 126797752, 126805522), as in step 4 of module M00001.
(6) D-Fructose 1,6-bisphosphate <=> D-Fructose 6-phosphate. Reaction R00762 (126798010), as in step 8 of module M00003.
(7) D-Fructose 6-phosphate + D-Glyceraldehyde 3-phosphate <=> D-Erythrose 4-phosphate + D-Xylulose 5-phosphate (R01067, EC 2.2.1.1). Catalysed by transketolase: 126804105.
(8) D-Erythrose 4-phosphate + Glycerone phosphate <=> Sedoheptulose 1,7-bisphosphate. Sedoheptulose 1,7-bisphosphate <=> Glycerone phosphate + D-Erythrose 4-phosphate (R01829, EC 4.1.2.13). Catalysed by fructose-bisphosphate aldolase, class I: 126788916, 126792580, 126797751, 126797752, 126805522.
(9) From the product of step 7: D-Erythrose 4-phosphate + D-Fructose 6-phosphate <=> Sedoheptulose 7-phosphate + D-Glyceraldehyde 3-phosphate. Reaction R08575.
(10) From the product of step 8: Sedoheptulose 1,7-bisphosphate <=> Sedoheptulose 7-phosphate. Reaction R01845.
(11) Sedoheptulose 7-phosphate + D-Glyceraldehyde 3-phosphate <=> D-Ribose 5-phosphate + D-Xylulose 5-phosphate (R01641, EC 2.2.1.1). Catalysed by transketolase: 126804105.
(12) D-Ribose 5-phosphate <=> D-Ribulose 5-phosphate. Reaction R01056.
(13) From the product of step 11: D-Xylulose 5-phosphate <=> D-Ribulose 5-phosphate. Reaction R01529.
